Bile acid metabolism in Enterococcus faecium E1861
Subsystem of AGORA2 Enterococcus faecium E1861, a genome-scale metabolic model of Enterococcus faecium E1861, version 2.01. It holds 4 reactions and 1 gene.

reaction | equation | compartment | EC | gene rule | PMID
GCDCHOLBHSe: Glycochenodeoxycholate hydrolysis by bile salt hydrolase (EC 3.5.1.24) | glycochenodeoxycholate + H2O → chenodeoxycholate + Glycine + H+ | extracellular space | - | 1138914.3.754.peg | -
GCHOLBHSe: Glycocholate hydrolysis by bile salt hydrolase (EC 3.5.1.24) | glycocholate + H2O → Cholate + Glycine + H+ | extracellular space | - | 1138914.3.754.peg | -
TCDCHOLBHSe: Taurochenodeoxycholate hydrolysis by bile salt hydrolase (EC 3.5.1.24, EC 3.5.1.74) | H2O + taurochenodeoxycholate → chenodeoxycholate + H+ + Taurine | extracellular space | - | 1138914.3.754.peg | -
TCHOLBHSe: Taurocholate hydrolysis by bile salt hydrolase (EC 3.5.1.24) | H2O + taurocholate → Cholate + H+ + Taurine | extracellular space | - | 1138914.3.754.peg | -